One subsystem of Kmarx (ecModels, model), a genome-scale metabolic model of ecModel of arx: 1070 reactions and 316 genes (part 1 of 7).
The model file names no subsystems; reactions are grouped by the subsystem or pathway that their identifiers have in BiGG, VMH, KEGG or MetaCyc, so a group may be only a fragment of its pathway.

1. ADP[m]+3 H+[c]+phosphate[m]=>ATP[m]+3 H+[m]+H2O[m]
   ADP [mitochondrion] + 3 H+ [cytoplasm] + phosphate [mitochondrion] => ATP [mitochondrion] + 3 H+ [mitochondrion] + H2O [mitochondrion]
   Genes: ATP6 or KLMA_50597 or KLMA_90009 or KLMA_90012 or MOS1 or STV1 or VMA11 or VMA16 or VMA3 or VPH1

2. NADH:ubiquinone oxidoreductase
   H+ [cytoplasm] + NADH [cytoplasm] + ubiquinone-6 [mitochondrion] => NAD [cytoplasm] + ubiquinol-6 [mitochondrion]
   Genes: NDE1 or NDI1

3. active diffusion: hexadec-2-enoyl-CoA [m]=>[c]
   ATP [mitochondrion] + H2O [mitochondrion] + hexadec-2-enoyl-CoA [cytoplasm] => ADP [mitochondrion] + H+ [mitochondrion] + hexadec-2-enoyl-CoA [mitochondrion] + phosphate [mitochondrion]
   Genes: PXA1

4. active diffusion: myristoyl-CoA [m]=>[c]
   ATP [mitochondrion] + H2O [mitochondrion] + myristoyl-CoA [cytoplasm] => ADP [mitochondrion] + H+ [mitochondrion] + myristoyl-CoA [mitochondrion] + phosphate [mitochondrion]
   Genes: PXA1

5. active diffusion: palmitoyl-CoA [m]=>[c]
   ATP [mitochondrion] + H2O [mitochondrion] + palmitoyl-CoA [cytoplasm] => ADP [mitochondrion] + H+ [mitochondrion] + palmitoyl-CoA [mitochondrion] + phosphate [mitochondrion]
   Genes: PXA1

6. active diffusion: riboflavin [e]=>[c]
   ATP [cytoplasm] + H2O [cytoplasm] + riboflavin [extracellular] => ADP [cytoplasm] + H+ [cytoplasm] + phosphate [cytoplasm] + riboflavin [cytoplasm]
   Genes: CDR4 or PDR5 or PDR5 or SNQ2

7. active diffusion: trans-tetradec-2-enoyl-CoA [m]=>[c]
   ATP [mitochondrion] + H2O [mitochondrion] + trans-tetradec-2-enoyl-CoA [cytoplasm] => ADP [mitochondrion] + H+ [mitochondrion] + phosphate [mitochondrion] + trans-tetradec-2-enoyl-CoA [mitochondrion]
   Genes: PXA1

8. symport: 5-aminolevulinate, H+ [e]=>[c]
   5-aminolevulinate [extracellular] + H+ [extracellular] => 5-aminolevulinate [cytoplasm] + H+ [cytoplasm]
   Genes: AGP1 or AGP2 or AVT2 or AVT3 or AVT4 or AVT6 or AVT7 or BAP3 or BIO5 or BIO5 or BIO5 or CAN1 or DIP5 or GAP1 or GNP1 or HIP1 or HNM1 or LYP1 or MUP1 or PUT4 or PUT4 or SAM3 or SSY1 or SSY1 or TAT2 or TPO5 or UGA4 or UGA4 or UGA4

9. diffusion: 5-aminolevulinate[c]<=>[m]
   5-aminolevulinate [cytoplasm] => 5-aminolevulinate [mitochondrion]

10. diffusion: 5-aminolevulinate[c]<=>[m] (reversible)
   5-aminolevulinate [mitochondrion] => 5-aminolevulinate [cytoplasm]

11. 5-aminolevulinate hydro-lyase (adding 5-aminolevulinate and cyclizing; porphobilinogen-forming) (No1)
   2 5-aminolevulinate [mitochondrion] + 1.7253e-05 prot_W0T6R3 [cytoplasm] => 2 H+ [mitochondrion] + 2 H2O [mitochondrion] + porphobilinogen [mitochondrion]
   Genes: HEM2

12. symport: adenine, H+ [e]=>[c]
   adenine [extracellular] + H+ [extracellular] => adenine [cytoplasm] + H+ [cytoplasm]
   Genes: FCY2 or FCY2 or FCY2 or FCY2 or FCY2 or TPN1

13. symport: beta-alanine, H+ [e]=>[c]
   beta-alanine [extracellular] + H+ [extracellular] => beta-alanine [cytoplasm] + H+ [cytoplasm]
   Genes: AGP1 or AGP2 or BAP3 or CAN1 or DIP5 or GAP1 or GNP1 or HIP1 or LYP1 or PUT4 or PUT4 or SAM3 or SSY1 or SSY1 or TAT2

14. symport: biotin H+ [e]=>[c]
   biotin [extracellular] + H+ [extracellular] => biotin [cytoplasm] + H+ [cytoplasm]
   Genes: VHT1

15. symport: choline, H+ [e]=>[c]
   choline [extracellular] + H+ [extracellular] => choline [cytoplasm] + H+ [cytoplasm]
   Genes: AGP1 or AGP2 or AVT2 or AVT3 or AVT4 or AVT6 or AVT7 or BAP3 or BIO5 or BIO5 or BIO5 or CAN1 or DIP5 or GAP1 or GNP1 or HIP1 or HNM1 or LYP1 or MUP1 or PUT4 or PUT4 or SAM3 or SSY1 or SSY1 or TAT2 or TPO5 or UGA4 or UGA4 or UGA4

16. symport: cytosine, H+ [e]=>[c]
   cytosine [extracellular] + H+ [extracellular] => cytosine [cytoplasm] + H+ [cytoplasm]
   Genes: FCY2 or FCY2 or FCY2 or FCY2 or FCY2 or TPN1

17. symport: D-alanine, H+ [e]=>[c]
   D-alanine [extracellular] + H+ [extracellular] => D-alanine [cytoplasm] + H+ [cytoplasm]
   Genes: AGP1 or AGP2 or AVT2 or AVT3 or AVT4 or AVT6 or AVT7 or BAP3 or BIO5 or BIO5 or BIO5 or CAN1 or DIP5 or GAP1 or GNP1 or HIP1 or HNM1 or LYP1 or MUP1 or PUT4 or PUT4 or SAM3 or SSY1 or SSY1 or TAT2 or TPO5 or UGA4 or UGA4 or UGA4

18. symport: DL-glutamate, H+ [e]=>[c]
   DL-glutamate [extracellular] + H+ [extracellular] => DL-glutamate [cytoplasm] + H+ [cytoplasm]
   Genes: AGP1 or AGP2 or BAP3 or BIO5 or BIO5 or BIO5 or CAN1 or DIP5 or GAP1 or GNP1 or HIP1 or HNM1 or LYP1 or PUT4 or PUT4 or SAM3 or SSY1 or SSY1 or TAT2 or TPO5 or UGA4 or UGA4 or UGA4

19. symport: gamma-aminobutyrate, H+ [e]=>[c]
   gamma-aminobutyrate [extracellular] + H+ [extracellular] => gamma-aminobutyrate [cytoplasm] + H+ [cytoplasm]
   Genes: PUT4 or UGA4

20. symport: guanine, H+ [e]=>[c]
   guanine [extracellular] + H+ [extracellular] => guanine [cytoplasm] + H+ [cytoplasm]
   Genes: FCY2 or FCY2 or FCY2 or FCY2 or FCY2 or TPN1

21. symport: H+, ammonium [e]<=>[c]
   ammonium [extracellular] + H+ [extracellular] => ammonium [cytoplasm] + H+ [cytoplasm]
   Genes: MEP2 or MEP3

22. symport: H+, L-selenocysteine [e]=>[c]
   H+ [extracellular] + L-selenocysteine [extracellular] => H+ [cytoplasm] + L-selenocysteine [cytoplasm]
   Genes: AGP1 or AGP2 or AVT2 or AVT3 or AVT4 or AVT6 or AVT7 or BAP3 or BIO5 or BIO5 or BIO5 or CAN1 or DIP5 or GAP1 or GNP1 or HIP1 or HNM1 or LYP1 or MUP1 or PUT4 or PUT4 or SAM3 or SSY1 or SSY1 or TAT2 or TPO5 or UGA4 or UGA4 or UGA4

23. symport: H+, phosphate [e]<=>[c]
   H+ [extracellular] + phosphate [extracellular] => H+ [cytoplasm] + phosphate [cytoplasm]
   Genes: HXT14 or ITR2 or KHT2 or KHT2 or KHT2 or KLMA_30601 or KLMA_30672 or RAG1 or ywtG

24. symport: H+, S-adenosyl-L-methionine [e]=>[c]
   H+ [extracellular] + S-adenosyl-L-methionine [extracellular] => H+ [cytoplasm] + S-adenosyl-L-methionine [cytoplasm]
   Genes: SAM3

25. antiport: ADP vs ATP [c]<=>[m]
   ADP [cytoplasm] + ATP [mitochondrion] => ADP [mitochondrion] + ATP [cytoplasm]
   Genes: AAC or ANT1 or LEU5 or OAC1 or ODC2 or PMP47A or TPC1 or mcfL

26. antiport: ADP vs coenzyme A [c]<=>[m]
   ADP [mitochondrion] + CoA [cytoplasm] => ADP [cytoplasm] + CoA [mitochondrion]
   Genes: AAC or LEU5 or ODC2 or TPC1

27. antiport: ADP vs H+ [c]<=>[m]
   ADP [cytoplasm] + H+ [mitochondrion] => ADP [mitochondrion] + H+ [cytoplasm]
   Genes: AAC or ANT1 or FLX1 or KLMA_80106 or LEU5 or MRS4 or OAC1 or ODC2 or PET8 or PMP47A or TPC1 or YIA6

28. antiport: ADP vs H+ [e]<=>[c]
   ADP [extracellular] + H+ [cytoplasm] => ADP [cytoplasm] + H+ [extracellular]
   Genes: AAC or FLX1 or KLMA_80106 or MRS4 or OAC1 or ODC2 or PET8 or PMP47A or TPC1

29. antiport: ATP vs ADP [c]<=>[m]
   ADP [mitochondrion] + NAD [cytoplasm] => ADP [cytoplasm] + NAD [mitochondrion]
   Genes: AAC or ANT1 or FLX1 or LEU5 or MRS4 or OAC1 or ODC2 or PMP47A or TPC1 or YIA6 or mcfL

30. antiport: ATP vs H+ [c]<=>[m]
   ATP [cytoplasm] + H+ [mitochondrion] => ATP [mitochondrion] + H+ [cytoplasm]
   Genes: AAC or ANT1 or FLX1 or KLMA_80106 or LEU5 or MRS4 or OAC1 or ODC2 or PET8 or PMP47A or TPC1

31. antiport: ATP vs H+ [e]<=>[c]
   ATP [extracellular] + H+ [cytoplasm] => ATP [cytoplasm] + H+ [extracellular]
   Genes: AAC or AQR1 or DTR1 or FLX1 or HOL1 or KLMA_10009 or KLMA_30001 or KLMA_50001 or KLMA_60558 or KLMA_70001 or KLMA_80106 or MRS4 or OAC1 or ODC2 or PET8 or PMP47A or QDR3 or TPC1 or TPO1 or TPO3 or VBA1 or fnx1 or fnx1

32. antiport: coenzyme A vs H+ [c]<=>[m]
   CoA [cytoplasm] + H+ [mitochondrion] => CoA [mitochondrion] + H+ [cytoplasm]
   Genes: AAC or FLX1 or LEU5 or MRS4 or ODC2 or PMP47A or TPC1 or YIA6

33. antiport: GDP vs GTP [c]<=>[e]
   GDP [cytoplasm] + GTP [mitochondrion] => GDP [mitochondrion] + GTP [cytoplasm]
   Genes: ODC2 or PET8

34. antiport: H+ vs phosphate [c]<=>[m]
   H+ [cytoplasm] + phosphate [cytoplasm] => H+ [mitochondrion] + phosphate [mitochondrion]
   Genes: AAC or FLX1 or OAC1 or ODC2 or TPC1 or mcfL

35. antiport: H+ vs phosphate [e]<=>[c]
   H+ [cytoplasm] + phosphate [extracellular] => H+ [extracellular] + phosphate [cytoplasm]
   Genes: AAC or FLX1 or OAC1 or ODC2 or TPC1 or mcfL

36. antiport: H+ vs riboflavin [e]<=>[c]
   H+ [cytoplasm] + riboflavin [extracellular] => H+ [extracellular] + riboflavin [cytoplasm]
   Genes: AQR1 or ARN1 or ARN2 or ARN2 or ARN2 or DTR1 or GEX1 or HOL1 or KLMA_10009 or KLMA_30001 or KLMA_50001 or KLMA_50327 or KLMA_60558 or KLMA_70001 or QDR3 or SIT1 or TPO1 or TPO3 or VBA1 or fnx1 or fnx1

37. antiport: H+, sodium [e]<=>[c]
   H+ [extracellular] + sodium [cytoplasm] => H+ [cytoplasm] + sodium [extracellular]
   Genes: NHA1

38. diffusion: ADP [e]<=>[c]
   ADP [extracellular] => ADP [cytoplasm]
   Genes: FUN26

39. diffusion: allantoate[e]=>[c]
   allantoate [extracellular] => allantoate [cytoplasm]
   Genes: AGP1 or AGP2 or AVT2 or AVT3 or AVT4 or AVT6 or AVT7 or BAP3 or BIO5 or BIO5 or BIO5 or CAN1 or DIP5 or GAP1 or GNP1 or HIP1 or HNM1 or LYP1 or MUP1 or PUT4 or PUT4 or SAM3 or SSY1 or SSY1 or TAT2 or TPO5 or UGA4 or UGA4 or UGA4

40. diffusion: allantoin [e]=>[c]
   allantoin [extracellular] => allantoin [cytoplasm]
   Genes: AGP1 or AGP2 or AVT2 or AVT3 or AVT4 or AVT6 or AVT7 or BAP3 or BIO5 or BIO5 or BIO5 or CAN1 or DIP5 or GAP1 or GNP1 or HIP1 or HNM1 or LYP1 or MUP1 or PUT4 or PUT4 or SAM3 or SSY1 or SSY1 or TAT2 or TPO5 or UGA4 or UGA4 or UGA4

41. diffusion: ammonium [e]<=>[c]
   ammonium [extracellular] => ammonium [cytoplasm]
   Genes: ADY2 or ADY2 or ADY2 or ATO2 or ATO3 or MEP2 or MEP3

42. diffusion: ammonium [m]<=>[c]
   ammonium [mitochondrion] => ammonium [cytoplasm]

43. diffusion: ATP [e]<=>[c]
   ATP [extracellular] => ATP [cytoplasm]
   Genes: FUN26 or GRP78 or KLMA_60040 or SSA2 or SSA3 or SSB or SSC1 or SSQ1

44. diffusion: beta-alanine [e]=>[c]
   beta-alanine [extracellular] => beta-alanine [cytoplasm]
   Genes: NYV1 or PEP12 or SNC2 or SSO1 or TLG2 or VAM3

45. diffusion: bicarbonate [m]=>[c]
   bicarbonate [mitochondrion] => bicarbonate [cytoplasm]
   Genes: QCR9

46. antiport: bicarbonate, sulphate [c]<=>[e]
   bicarbonate [cytoplasm] + sulphate [extracellular] => bicarbonate [extracellular] + sulphate [cytoplasm]
   Genes: KLMA_70436 or SUL2

47. antiport: bicarbonate, sulphate [c]<=>[e] (reversible)
   bicarbonate [extracellular] + sulphate [cytoplasm] => bicarbonate [cytoplasm] + sulphate [extracellular]
   Genes: KLMA_70436 or SUL2

48. diffusion: bicarbonate [e]<=>[c]
   bicarbonate [cytoplasm] => bicarbonate [extracellular]
   Genes: GRP78 or KLMA_60040 or SSA2 or SSA3 or SSB or SSC1 or SSQ1

49. diffusion: bicarbonate [e]<=>[c] (reversible)
   bicarbonate [extracellular] => bicarbonate [cytoplasm]
   Genes: GRP78 or KLMA_60040 or SSA2 or SSA3 or SSB or SSC1 or SSQ1

50. symport: H+, sulphate [e]=>[c]
   H+ [extracellular] + sulphate [extracellular] => H+ [cytoplasm] + sulphate [cytoplasm]
   Genes: KLMA_70436 or SUL2

51. antiport: formate, sulphate [c]<=>[e] (reversible)
   formate [extracellular] + sulphate [cytoplasm] => formate [cytoplasm] + sulphate [extracellular]
   Genes: KLMA_70436 or SUL2

52. antiport: formate, sulphate [c]<=>[e]
   formate [cytoplasm] + sulphate [extracellular] => formate [extracellular] + sulphate [cytoplasm]
   Genes: KLMA_70436 or SUL2

53. diffusion: formate [e]<=>[c]
   formate [extracellular] => formate [cytoplasm]
   Genes: GRP78 or KLMA_60040 or KLMA_60323 or MCH1 or SSA2 or SSA3 or SSB or SSC1 or SSQ1

54. diffusion: formate [c]<=>[m]
   formate [cytoplasm] => formate [mitochondrion]
   Genes: KLMA_60040

55. diffusion: formate [m]=>[c]
   formate [mitochondrion] => formate [cytoplasm]
   Genes: QCR9

56. diffusion: formate [e]<=>[c] (reversible)
   formate [cytoplasm] => formate [extracellular]
   Genes: GRP78 or KLMA_60040 or KLMA_60323 or MCH1 or SSA2 or SSA3 or SSB or SSC1 or SSQ1

57. antiport: H+ vs sulphate [e]<=>[c] (reversible)
   H+ [extracellular] + sulphate [cytoplasm] => H+ [cytoplasm] + sulphate [extracellular]
   Genes: AAC or FLX1 or OAC1 or ODC2 or TPC1 or mcfL

58. antiport: H+ vs sulphate [e]<=>[c]
   H+ [cytoplasm] + sulphate [extracellular] => H+ [extracellular] + sulphate [cytoplasm]
   Genes: AAC or FLX1 or OAC1 or ODC2 or TPC1 or mcfL

59. diffusion: sulphate [e]<=>[c] (reversible)
   sulphate [cytoplasm] => sulphate [extracellular]
   Genes: GRP78 or KLMA_20368 or KLMA_20505 or RRT8 or SSA2 or SSA3 or SSB or SSC1 or SSQ1 or SUL2

60. diffusion: sulphate [e]<=>[c]
   sulphate [extracellular] => sulphate [cytoplasm]
   Genes: GRP78 or KLMA_20368 or KLMA_20505 or RRT8 or SSA2 or SSA3 or SSB or SSC1 or SSQ1 or SUL2

61. diffusion: carbon dioxide [e]<=>[c]
   CO2 [extracellular] => CO2 [cytoplasm]

62. diffusion: carbon dioxide [m]<=>[c]
   CO2 [mitochondrion] => CO2 [cytoplasm]

63. diffusion: D-glucosamine [e]=>[c]
   D-glucosamine [extracellular] => D-glucosamine [cytoplasm]

64. diffusion: ethyl acetate [c]=>[e]
   ethyl acetate [cytoplasm] => ethyl acetate [extracellular]

65. diffusion: glutathione disulfide[e]=>[c]
   glutathione disulfide [extracellular] => glutathione disulfide [cytoplasm]

66. diffusion: glutathione[e]=>[c]
   glutathione [extracellular] => glutathione [cytoplasm]
   Genes: OPT1

67. diffusion: GTP [c]<=>[m]
   GTP [cytoplasm] => GTP [mitochondrion]
   Genes: KLMA_60040

68. diffusion: GTP [m]=>[c]
   GTP [mitochondrion] => GTP [cytoplasm]
   Genes: QCR9

69. diffusion: H+ [c]<=>[r]
   H+ [cytoplasm] => H+ [endoplasmic Reticulum]

70. diffusion: H+ [c]=>[e]
   2 H+ [cytoplasm] => 2 H+ [extracellular]
   Genes: COB

71. diffusion: H+ [e]<=>[c]
   H+ [cytoplasm] => H+ [extracellular]
   Genes: GRP78 or SSA2 or SSA3 or SSB or SSC1 or SSQ1

72. diffusion: H2O [e]<=>[c]
   H2O [extracellular] => H2O [cytoplasm]
   Genes: AQY1 or VMA21

73. diffusion: H2O [m]<=>[c]
   H2O [mitochondrion] => H2O [cytoplasm]

74. diffusion: isobutyl acetate [c]=>[e]
   isobutyl acetate [cytoplasm] => isobutyl acetate [extracellular]

75. diffusion: NADPH [c]<=>[r]
   NADPH [cytoplasm] => NADPH [endoplasmic Reticulum]

76. diffusion: nitrate [m]=>[c]
   nitrate [mitochondrion] => nitrate [cytoplasm]
   Genes: QCR9

77. diffusion: nitrate [e]<=>[c] (reversible)
   nitrate [cytoplasm] => nitrate [extracellular]
   Genes: GRP78 or KLMA_60323 or SSA2 or SSA3 or SSB or SSC1 or SSQ1

78. diffusion: nitrate [e]<=>[c]
   nitrate [extracellular] => nitrate [cytoplasm]
   Genes: GRP78 or KLMA_60323 or SSA2 or SSA3 or SSB or SSC1 or SSQ1

79. diffusion: NMN[e]=>[c]
   NMN [extracellular] => NMN [cytoplasm]

80. diffusion: oxygen [c]<=>[m]
   oxygen [cytoplasm] => oxygen [mitochondrion]

81. diffusion: oxygen [e]<=>[c]
   oxygen [extracellular] => oxygen [cytoplasm]

82. diffusion: phosphate [e]<=>[c]
   phosphate [cytoplasm] => phosphate [extracellular]
   Genes: GRP78 or SSA2 or SSA3 or SSB or SSC1 or SSQ1

83. diffusion: phosphate [e]=>[c]
   phosphate [extracellular] => phosphate [cytoplasm]
   Genes: SYG1

84. diffusion: riboflavin [e]=>[c]
   riboflavin [extracellular] => riboflavin [cytoplasm]
   Genes: ESBP6 or MCH2 or MCH2 or MCH2 or MCH4 or MCH5

85. diffusion: sulphite[c]=>[e]
   sulphite [cytoplasm] => sulphite [extracellular]
   Genes: SSU1

86. diffusion: thymidine[e]=>[c]
   thymidine [extracellular] => thymidine [cytoplasm]

87. diffusion: xanthosine[e]=>[c]
   xanthosine [extracellular] => xanthosine [cytoplasm]

88. symport: H+, ammonium [e]<=>[c] (reversible)
   ammonium [cytoplasm] + H+ [cytoplasm] => ammonium [extracellular] + H+ [extracellular]
   Genes: MEP2 or MEP3

89. symport: H+, phosphate [e]<=>[c] (reversible)
   H+ [cytoplasm] + phosphate [cytoplasm] => H+ [extracellular] + phosphate [extracellular]
   Genes: HXT14 or ITR2 or KHT2 or KHT2 or KHT2 or KLMA_30601 or KLMA_30672 or RAG1 or ywtG

90. antiport: ADP vs ATP [c]<=>[m] (reversible)
   ADP [mitochondrion] + ATP [cytoplasm] => ADP [cytoplasm] + ATP [mitochondrion]
   Genes: AAC or ANT1 or LEU5 or OAC1 or ODC2 or PMP47A or TPC1 or mcfL

91. antiport: ADP vs coenzyme A [c]<=>[m] (reversible)
   ADP [cytoplasm] + CoA [mitochondrion] => ADP [mitochondrion] + CoA [cytoplasm]
   Genes: AAC or LEU5 or ODC2 or TPC1

92. antiport: ADP vs H+ [c]<=>[m] (reversible)
   ADP [mitochondrion] + H+ [cytoplasm] => ADP [cytoplasm] + H+ [mitochondrion]
   Genes: AAC or ANT1 or FLX1 or KLMA_80106 or LEU5 or MRS4 or OAC1 or ODC2 or PET8 or PMP47A or TPC1 or YIA6

93. antiport: ADP vs H+ [e]<=>[c] (reversible)
   ADP [cytoplasm] + H+ [extracellular] => ADP [extracellular] + H+ [cytoplasm]
   Genes: AAC or FLX1 or KLMA_80106 or MRS4 or OAC1 or ODC2 or PET8 or PMP47A or TPC1

94. antiport: ATP vs ADP [c]<=>[m] (reversible)
   ADP [cytoplasm] + NAD [mitochondrion] => ADP [mitochondrion] + NAD [cytoplasm]
   Genes: AAC or ANT1 or FLX1 or LEU5 or MRS4 or OAC1 or ODC2 or PMP47A or TPC1 or YIA6 or mcfL

95. antiport: ATP vs H+ [c]<=>[m] (reversible)
   ATP [mitochondrion] + H+ [cytoplasm] => ATP [cytoplasm] + H+ [mitochondrion]
   Genes: AAC or ANT1 or FLX1 or KLMA_80106 or LEU5 or MRS4 or OAC1 or ODC2 or PET8 or PMP47A or TPC1

96. antiport: ATP vs H+ [e]<=>[c] (reversible)
   ATP [cytoplasm] + H+ [extracellular] => ATP [extracellular] + H+ [cytoplasm]
   Genes: AAC or AQR1 or DTR1 or FLX1 or HOL1 or KLMA_10009 or KLMA_30001 or KLMA_50001 or KLMA_60558 or KLMA_70001 or KLMA_80106 or MRS4 or OAC1 or ODC2 or PET8 or PMP47A or QDR3 or TPC1 or TPO1 or TPO3 or VBA1 or fnx1 or fnx1

97. antiport: coenzyme A vs H+ [c]<=>[m] (reversible)
   CoA [mitochondrion] + H+ [cytoplasm] => CoA [cytoplasm] + H+ [mitochondrion]
   Genes: AAC or FLX1 or LEU5 or MRS4 or ODC2 or PMP47A or TPC1 or YIA6

98. antiport: GDP vs GTP [c]<=>[e] (reversible)
   GDP [mitochondrion] + GTP [cytoplasm] => GDP [cytoplasm] + GTP [mitochondrion]
   Genes: ODC2 or PET8

99. antiport: H+ vs phosphate [c]<=>[m] (reversible)
   H+ [mitochondrion] + phosphate [mitochondrion] => H+ [cytoplasm] + phosphate [cytoplasm]
   Genes: AAC or FLX1 or OAC1 or ODC2 or TPC1 or mcfL

100. antiport: H+ vs phosphate [e]<=>[c] (reversible)
   H+ [extracellular] + phosphate [cytoplasm] => H+ [cytoplasm] + phosphate [extracellular]
   Genes: AAC or FLX1 or OAC1 or ODC2 or TPC1 or mcfL

101. antiport: H+, sodium [e]<=>[c] (reversible)
   H+ [cytoplasm] + sodium [extracellular] => H+ [extracellular] + sodium [cytoplasm]
   Genes: NHA1

102. diffusion: ADP [e]<=>[c] (reversible)
   ADP [cytoplasm] => ADP [extracellular]
   Genes: FUN26

103. diffusion: ammonium [e]<=>[c] (reversible)
   ammonium [cytoplasm] => ammonium [extracellular]
   Genes: ADY2 or ADY2 or ADY2 or ATO2 or ATO3 or MEP2 or MEP3

104. diffusion: ammonium [m]<=>[c] (reversible)
   ammonium [cytoplasm] => ammonium [mitochondrion]

105. diffusion: ATP [e]<=>[c] (reversible)
   ATP [cytoplasm] => ATP [extracellular]
   Genes: FUN26 or GRP78 or KLMA_60040 or SSA2 or SSA3 or SSB or SSC1 or SSQ1

106. diffusion: carbon dioxide [e]<=>[c] (reversible)
   CO2 [cytoplasm] => CO2 [extracellular]

107. diffusion: carbon dioxide [m]<=>[c] (reversible)
   CO2 [cytoplasm] => CO2 [mitochondrion]

108. diffusion: H+ [c]<=>[r] (reversible)
   H+ [endoplasmic Reticulum] => H+ [cytoplasm]

109. diffusion: H+ [e]<=>[c] (reversible)
   H+ [extracellular] => H+ [cytoplasm]
   Genes: GRP78 or SSA2 or SSA3 or SSB or SSC1 or SSQ1

110. diffusion: H2O [e]<=>[c] (reversible)
   H2O [cytoplasm] => H2O [extracellular]
   Genes: AQY1 or VMA21

111. diffusion: H2O [m]<=>[c] (reversible)
   H2O [cytoplasm] => H2O [mitochondrion]

112. diffusion: NADPH [c]<=>[r] (reversible)
   NADPH [endoplasmic Reticulum] => NADPH [cytoplasm]

113. diffusion: oxygen [c]<=>[m] (reversible)
   oxygen [mitochondrion] => oxygen [cytoplasm]

114. diffusion: oxygen [e]<=>[c] (reversible)
   oxygen [cytoplasm] => oxygen [extracellular]

115. ethanol:NAD+ oxidoreductase (No1)
   8.0515e-06 prot_W0TBC6 [cytoplasm] + pmet_r_0014 [mitochondrion] => ethanol [mitochondrion] + NAD [mitochondrion]
   Genes: ADH1

116. diffusion: ethanol[c]<=>[m] (reversible)
   ethanol [mitochondrion] => ethanol [cytoplasm]

117. active diffusion: ethanol [c]=>[e]
   ATP [cytoplasm] + ethanol [cytoplasm] + H2O [cytoplasm] => ADP [cytoplasm] + ethanol [extracellular] + H+ [cytoplasm] + phosphate [cytoplasm]
   Genes: ADP1 or CDR4 or PDR5 or PDR5 or SNQ2

118. active diffusion: ethanol [e]=>[c]
   ATP [cytoplasm] + ethanol [extracellular] + H2O [cytoplasm] => ADP [cytoplasm] + ethanol [cytoplasm] + H+ [cytoplasm] + phosphate [cytoplasm]
   Genes: CDR4 or PDR5 or PDR5 or SNQ2

119. antiport: ethanol vs H+ [e]<=>[c]
   ethanol [cytoplasm] + H+ [extracellular] => ethanol [extracellular] + H+ [cytoplasm]
   Genes: AQR1 or ARN1 or ARN2 or ARN2 or ARN2 or DTR1 or GEX1 or HOL1 or KLMA_10009 or KLMA_30001 or KLMA_50001 or KLMA_50327 or KLMA_60558 or KLMA_70001 or QDR3 or SIT1 or TPO1 or TPO3 or VBA1 or fnx1 or fnx1

120. antiport: ethanol vs H+ [e]<=>[c] (reversible)
   ethanol [extracellular] + H+ [cytoplasm] => ethanol [cytoplasm] + H+ [extracellular]
   Genes: AQR1 or ARN1 or ARN2 or ARN2 or ARN2 or DTR1 or GEX1 or HOL1 or KLMA_10009 or KLMA_30001 or KLMA_50001 or KLMA_50327 or KLMA_60558 or KLMA_70001 or QDR3 or SIT1 or TPO1 or TPO3 or VBA1 or fnx1 or fnx1

121. diffusion: ethanol[c]<=>[m]
   ethanol [cytoplasm] => ethanol [mitochondrion]

122. ethanol:NAD+ oxidoreductase (No2)
   8.0515e-06 prot_W0TDP8 [cytoplasm] + pmet_r_0014 [mitochondrion] => ethanol [mitochondrion] + NAD [mitochondrion]
   Genes: ADH2

123. ethanol:NAD+ oxidoreductase (No3)
   8.0515e-06 prot_W0TG45 [cytoplasm] + pmet_r_0014 [mitochondrion] => ethanol [mitochondrion] + NAD [mitochondrion]
   Genes: ADH3

124. ethanol:NAD+ oxidoreductase (No4)
   8.0515e-06 prot_W0T723 [cytoplasm] + pmet_r_0014 [mitochondrion] => ethanol [mitochondrion] + NAD [mitochondrion]
   Genes: ADH4

125. ethanol:NAD+ oxidoreductase (No5)
   8.0515e-06 prot_W0T5Y2 [cytoplasm] + pmet_r_0014 [mitochondrion] => ethanol [mitochondrion] + NAD [mitochondrion]
   Genes: ADH4a

126. ethanol:NAD+ oxidoreductase (No6)
   8.0515e-06 prot_W0TFU0 [cytoplasm] + pmet_r_0014 [mitochondrion] => ethanol [mitochondrion] + NAD [mitochondrion]
   Genes: SFA1

127. ethanol:NAD+ oxidoreductase (No7)
   8.0515e-06 prot_W0TC93 [cytoplasm] + pmet_r_0014 [mitochondrion] => ethanol [mitochondrion] + NAD [mitochondrion]
   Genes: adh

128. oxalosuccinate carboxy-lyase (2-oxoglutarate-forming) (No1)
   3.858e-06 prot_W0TEG4 [cytoplasm] + pmet_r_0036 [mitochondrion] => 2-oxoglutarate [mitochondrion] + CO2 [mitochondrion] + 2 H+ [mitochondrion]
   Genes: IDP1

129. L-Leucine:2-oxoglutarate aminotransferase (No1)
   2-oxoglutarate [mitochondrion] + L-leucine [mitochondrion] + 3.0933e-07 prot_W0T5N8 [cytoplasm] => 4-methyl-2-oxopentanoate [mitochondrion] + L-glutamate [mitochondrion]
   Genes: BAT1

130. diffusion: 4-methyl-2-oxopentanoate [m]<=>[c]
   4-methyl-2-oxopentanoate [mitochondrion] => 4-methyl-2-oxopentanoate [cytoplasm]
   Genes: KLMA_60040

131. diffusion: 4-methyl-2-oxopentanoate [m]<=>[c] (reversible)
   4-methyl-2-oxopentanoate [cytoplasm] => 4-methyl-2-oxopentanoate [mitochondrion]
   Genes: KLMA_60040

132. L-Leucine:2-oxoglutarate aminotransferase (reversible) (No1)
   4-methyl-2-oxopentanoate [mitochondrion] + L-glutamate [mitochondrion] + 2.584e-07 prot_W0T5N8 [cytoplasm] => 2-oxoglutarate [mitochondrion] + L-leucine [mitochondrion]
   Genes: BAT1

133. L-Valine:2-oxoglutarate aminotransferase (No1)
   2-oxoglutarate [mitochondrion] + L-valine [mitochondrion] + 2.2474e-07 prot_W0T5N8 [cytoplasm] => 3-methyl-2-oxobutanoate [mitochondrion] + L-glutamate [mitochondrion]
   Genes: BAT1

134. diffusion: 3-methyl-2-oxobutanoate [m]<=>[c]
   3-methyl-2-oxobutanoate [mitochondrion] => 3-methyl-2-oxobutanoate [cytoplasm]
   Genes: KLMA_60040

135. acetyl-CoA:3-methyl-2-oxobutanoate C-acetyltransferase (thioester-hydrolysing, carboxymethyl-forming);
   3-methyl-2-oxobutanoate [cytoplasm] + acetyl-CoA [cytoplasm] + H2O [cytoplasm] => 2-isopropylmalate [cytoplasm] + CoA [cytoplasm] + H+ [extracellular]
   Genes: LEU4 or LEU4

136. diffusion: 2-isopropylmalate[c]<=>[e]
   2-isopropylmalate [cytoplasm] => 2-isopropylmalate [extracellular]

137. diffusion: 2-isopropylmalate[c]<=>[e] (reversible)
   2-isopropylmalate [extracellular] => 2-isopropylmalate [cytoplasm]

138. diffusion: 2-isopropylmalate [m]<=>[c] (reversible)
   2-isopropylmalate [cytoplasm] => 2-isopropylmalate [mitochondrion]
   Genes: KLMA_60040

139. diffusion: 2-isopropylmalate [m]<=>[c]
   2-isopropylmalate [mitochondrion] => 2-isopropylmalate [cytoplasm]
   Genes: KLMA_60040

140. 2-Isopropylmalate hydro-lyase (No1)
   2-isopropylmalate [mitochondrion] + 2.9965e-05 prot_W0TCR6 [cytoplasm] => 2-isopropylmaleic acid [mitochondrion] + H2O [mitochondrion]
   Genes: LEU1

141. 2-Isopropylmalate hydro-lyase (reversible) (No1)
   2-isopropylmaleic acid [mitochondrion] + H2O [mitochondrion] + 2.9965e-05 prot_W0TCR6 [cytoplasm] => 2-isopropylmalate [mitochondrion]
   Genes: LEU1

142. 3-Isopropylmalate hydro-lyase (reversible) (No1)
   2-isopropylmaleic acid [mitochondrion] + H2O [mitochondrion] + 2.9965e-05 prot_W0TCR6 [cytoplasm] => (2R,3S)-3-isopropylmalate [mitochondrion]
   Genes: LEU1

143. 3-Isopropylmalate hydro-lyase (No1)
   (2R,3S)-3-isopropylmalate [mitochondrion] + 2.9965e-05 prot_W0TCR6 [cytoplasm] => 2-isopropylmaleic acid [mitochondrion] + H2O [mitochondrion]
   Genes: LEU1

144. 3-Isopropylmalate:NAD+ oxidoreductase (No1)
   (2R,3S)-3-isopropylmalate [mitochondrion] + NAD [mitochondrion] + 3.0694e-05 prot_W0T818 [cytoplasm] => (2S)-2-isopropyl-3-oxosuccinate [mitochondrion] + H+ [mitochondrion] + NADH [mitochondrion]
   Genes: LEU2

145. (2S)-2-isopropyl-3-oxosuccinate[m]=>4-methyl-2-oxopentanoate[m]+carbon dioxide[m] (No1)
   (2S)-2-isopropyl-3-oxosuccinate [mitochondrion] + H+ [mitochondrion] + 3.0694e-05 prot_W0T818 [cytoplasm] => 4-methyl-2-oxopentanoate [mitochondrion] + CO2 [mitochondrion]
   Genes: LEU2

146. 3-Isopropylmalate:NAD+ oxidoreductase (reversible) (No1)
   (2S)-2-isopropyl-3-oxosuccinate [mitochondrion] + H+ [mitochondrion] + NADH [mitochondrion] + 3.0694e-05 prot_W0T818 [cytoplasm] => (2R,3S)-3-isopropylmalate [mitochondrion] + NAD [mitochondrion]
   Genes: LEU2

147. diffusion: 3-methyl-2-oxobutanoate [c]<=>[r]
   3-methyl-2-oxobutanoate [cytoplasm] => 3-methyl-2-oxobutanoate [endoplasmic Reticulum]

148. diffusion: 3-methyl-2-oxobutanoate [c]<=>[r] (reversible)
   3-methyl-2-oxobutanoate [endoplasmic Reticulum] => 3-methyl-2-oxobutanoate [cytoplasm]

149. diffusion: 3-methyl-2-oxobutanoate [m]<=>[c] (reversible)
   3-methyl-2-oxobutanoate [cytoplasm] => 3-methyl-2-oxobutanoate [mitochondrion]
   Genes: KLMA_60040

150. 5,10-Methylenetetrahydrofolate:3-methyl-2-oxobutanoate hydroxymethyltransferase (No1)
   3-methyl-2-oxobutanoate [mitochondrion] + 5,10-methylenetetrahydrofolate [mitochondrion] + 2 H+ [mitochondrion] + H2O [mitochondrion] + 0.00035476 prot_W0T6K8 [cytoplasm] => 2-dehydropantoate [mitochondrion] + THF [mitochondrion]
   Genes: ECM31

151. diffusion: 2-dehydropantoate [m]<=>[c]
   2-dehydropantoate [mitochondrion] => 2-dehydropantoate [cytoplasm]
   Genes: KLMA_60040

152. diffusion: 2-dehydropantoate [m]<=>[c] (reversible)
   2-dehydropantoate [cytoplasm] => 2-dehydropantoate [mitochondrion]
   Genes: KLMA_60040

153. L-Valine:2-oxoglutarate aminotransferase (reversible) (No1)
   3-methyl-2-oxobutanoate [mitochondrion] + L-glutamate [mitochondrion] + 2.584e-07 prot_W0T5N8 [cytoplasm] => 2-oxoglutarate [mitochondrion] + L-valine [mitochondrion]
   Genes: BAT1

154. L-Isoleucine:2-oxoglutarate aminotransferase (No1)
   2-oxoglutarate [mitochondrion] + L-isoleucine [mitochondrion] + 2.584e-07 prot_W0T5N8 [cytoplasm] => (S)-3-methyl-2-oxopentanoate [mitochondrion] + L-glutamate [mitochondrion]
   Genes: BAT1

155. diffusion: (S)-3-methyl-2-oxopentanoate [m]<=>[c]
   (S)-3-methyl-2-oxopentanoate [mitochondrion] => (S)-3-methyl-2-oxopentanoate [cytoplasm]
   Genes: KLMA_60040

156. diffusion: (S)-3-methyl-2-oxopentanoate [m]<=>[c] (reversible)
   (S)-3-methyl-2-oxopentanoate [cytoplasm] => (S)-3-methyl-2-oxopentanoate [mitochondrion]
   Genes: KLMA_60040

157. L-Isoleucine:2-oxoglutarate aminotransferase (reversible) (No1)
   (S)-3-methyl-2-oxopentanoate [mitochondrion] + L-glutamate [mitochondrion] + 2.584e-07 prot_W0T5N8 [cytoplasm] => 2-oxoglutarate [mitochondrion] + L-isoleucine [mitochondrion]
   Genes: BAT1

158. diffusion: (S)-3-methyl-2-oxopentanoate[e]<=>[c] (reversible)
   (S)-3-methyl-2-oxopentanoate [cytoplasm] => (S)-3-methyl-2-oxopentanoate [extracellular]

159. diffusion: (S)-3-methyl-2-oxopentanoate[e]<=>[c]
   (S)-3-methyl-2-oxopentanoate [extracellular] => (S)-3-methyl-2-oxopentanoate [cytoplasm]

160. diffusion: L-glutamate [m]<=>[c]
   L-glutamate [mitochondrion] => L-glutamate [cytoplasm]
   Genes: KLMA_60040

161. active diffusion: L-glutamate [c]=>[e]
   ATP [cytoplasm] + H2O [cytoplasm] + L-glutamate [cytoplasm] => ADP [cytoplasm] + H+ [cytoplasm] + L-glutamate [extracellular] + phosphate [cytoplasm]
   Genes: ADP1 or CDR4 or PDR5 or PDR5 or SNQ2

162. active diffusion: L-glutamate [e]=>[c]
   ATP [cytoplasm] + H2O [cytoplasm] + L-glutamate [extracellular] => ADP [cytoplasm] + H+ [cytoplasm] + L-glutamate [cytoplasm] + phosphate [cytoplasm]
   Genes: CDR4 or PDR5 or PDR5 or SNQ2

163. antiport: H+ vs L-glutamate [e]<=>[c]
   H+ [extracellular] + L-glutamate [cytoplasm] => H+ [cytoplasm] + L-glutamate [extracellular]
   Genes: AQR1 or DTR1 or MUP1 or MUP1 or MUP3 or QDR3

164. symport: H+, L-glutamate [e]=>[c]
   H+ [extracellular] + L-glutamate [extracellular] => H+ [cytoplasm] + L-glutamate [cytoplasm]
   Genes: AGP1 or AGP2 or AVT2 or AVT6 or AVT7 or BAP3 or CAN1 or DIP5 or GAP1 or GNP1 or HIP1 or LYP1 or PUT4 or PUT4 or SAM3 or SSY1 or SSY1 or TAT2

165. antiport: L-cysteine vs L-glutamate [e]<=>[c]
   L-cysteine [extracellular] + L-glutamate [cytoplasm] => L-cysteine [cytoplasm] + L-glutamate [extracellular]
   Genes: MUP1 or MUP1 or MUP3

166. symport: H+, L-cysteine [e]<=>[c] (reversible)
   H+ [cytoplasm] + L-cysteine [cytoplasm] => H+ [extracellular] + L-cysteine [extracellular]
   Genes: DAL5 or DAL5 or FEN2 or FEN2 or KLMA_20284 or KLMA_40006 or KLMA_50121 or SEO1 or THI73 or TNA1 or VHT1 or YCT1 or YCT1

167. symport: H+, L-cysteine [e]<=>[c]
   H+ [extracellular] + L-cysteine [extracellular] => H+ [cytoplasm] + L-cysteine [cytoplasm]
   Genes: DAL5 or DAL5 or FEN2 or FEN2 or KLMA_20284 or KLMA_40006 or KLMA_50121 or SEO1 or THI73 or TNA1 or VHT1 or YCT1 or YCT1

168. antiport: L-cysteine vs L-glutamate [e]<=>[c] (reversible)
   L-cysteine [cytoplasm] + L-glutamate [extracellular] => L-cysteine [extracellular] + L-glutamate [cytoplasm]
   Genes: MUP1 or MUP1 or MUP3

169. diffusion: L-glutamate [c]=>[e]
   L-glutamate [cytoplasm] => L-glutamate [extracellular]
   Genes: NYV1 or PEP12 or SNC2 or SSO1 or TLG2 or VAM3

170. antiport: H+ vs L-glutamate [e]<=>[c] (reversible)
   H+ [cytoplasm] + L-glutamate [extracellular] => H+ [extracellular] + L-glutamate [cytoplasm]
   Genes: AQR1 or DTR1 or MUP1 or MUP1 or MUP3 or QDR3

171. antiport: H+ vs L-glutamate [e]<=>[c] (reversible)
   H+ [cytoplasm] + L-glutamate [cytoplasm] => H+ [extracellular] + L-glutamate [extracellular]
   Genes: AAC or AQR1 or DTR1 or HOL1 or KLMA_10009 or KLMA_30001 or KLMA_50001 or KLMA_60558 or KLMA_70001 or KLMA_80106 or OAC1 or ODC2 or PET8 or QDR3 or TPO1 or TPO3 or VBA1 or fnx1 or fnx1

172. diffusion: L-glutamate [e]<=>[c] (reversible)
   L-glutamate [extracellular] => L-glutamate [cytoplasm]
   Genes: GRP78 or KLMA_60040 or SSA2 or SSA3 or SSB or SSC1 or SSQ1

173. diffusion: L-glutamate [m]<=>[c] (reversible)
   L-glutamate [cytoplasm] => L-glutamate [mitochondrion]
   Genes: KLMA_60040

174. N2-Acetyl-L-ornithine:L-glutamate N-acetyltransferase (No1)
   L-glutamate [mitochondrion] + N(2)-acetyl-L-ornithine [mitochondrion] + 0.0012626 prot_W0TCW7 [cytoplasm] => H+ [mitochondrion] + L-ornithine [mitochondrion] + N-acetyl-L-glutamate [mitochondrion]
   Genes: KLMA_60181

175. antiport: H+ vs L-ornithine [c]<=>[m] (reversible)
   H+ [cytoplasm] + L-ornithine [mitochondrion] => H+ [mitochondrion] + L-ornithine [cytoplasm]
   Genes: AAC or FLX1 or LEU5 or MRS4 or OAC1 or ODC2 or PET8 or PMP47A or TPC1 or mcfL

176. active diffusion: L-ornithine [c]=>[e]
   ATP [cytoplasm] + H2O [cytoplasm] + L-ornithine [cytoplasm] => ADP [cytoplasm] + H+ [cytoplasm] + L-ornithine [extracellular] + phosphate [cytoplasm]
   Genes: ADP1 or CDR4 or PDR5 or PDR5 or SNQ2

177. active diffusion: L-ornithine [e]=>[c]
   ATP [cytoplasm] + H2O [cytoplasm] + L-ornithine [extracellular] => ADP [cytoplasm] + H+ [cytoplasm] + L-ornithine [cytoplasm] + phosphate [cytoplasm]
   Genes: CDR4 or PDR5 or PDR5 or SNQ2

178. antiport: H+ vs L-ornithine [c]<=>[m]
   H+ [mitochondrion] + L-ornithine [cytoplasm] => H+ [cytoplasm] + L-ornithine [mitochondrion]
   Genes: AAC or FLX1 or LEU5 or MRS4 or OAC1 or ODC2 or PET8 or PMP47A or TPC1 or mcfL

179. antiport: H+ vs L-ornithine [e]<=>[c] (reversible)
   H+ [extracellular] + L-ornithine [cytoplasm] => H+ [cytoplasm] + L-ornithine [extracellular]
   Genes: AAC or AQR1 or DTR1 or FLX1 or HOL1 or KLMA_10009 or KLMA_30001 or KLMA_50001 or KLMA_60558 or KLMA_70001 or MRS4 or OAC1 or ODC2 or PET8 or PMP47A or QDR3 or TPC1 or TPO1 or TPO3 or VBA1 or fnx1 or fnx1 or mcfL

180. symport: H+, L-ornithine [e]=>[c]
   H+ [extracellular] + L-ornithine [extracellular] => H+ [cytoplasm] + L-ornithine [cytoplasm]
   Genes: AGP1 or AGP2 or BAP3 or CAN1 or DIP5 or GAP1 or GNP1 or HIP1 or LYP1 or MUP1 or PUT4 or PUT4 or SAM3 or SSY1 or SSY1 or TAT2

181. antiport: H+ vs L-ornithine [e]<=>[c]
   H+ [cytoplasm] + L-ornithine [extracellular] => H+ [extracellular] + L-ornithine [cytoplasm]
   Genes: AAC or AQR1 or DTR1 or FLX1 or HOL1 or KLMA_10009 or KLMA_30001 or KLMA_50001 or KLMA_60558 or KLMA_70001 or MRS4 or OAC1 or ODC2 or PET8 or PMP47A or QDR3 or TPC1 or TPO1 or TPO3 or VBA1 or fnx1 or fnx1 or mcfL

182. oxalosuccinate carboxy-lyase (2-oxoglutarate-forming) (No2)
   3.858e-06 prot_W0TBI1 [cytoplasm] + pmet_r_0036 [mitochondrion] => 2-oxoglutarate [mitochondrion] + CO2 [mitochondrion] + 2 H+ [mitochondrion]
   Genes: IDP2

183. (S)-malate:NAD+ oxidoreductase (No1)
   1.5432e-05 prot_W0TEG9 [cytoplasm] + pmet_r_0038 [mitochondrion] => H+ [mitochondrion] + NADH [mitochondrion] + oxaloacetate [mitochondrion]
   Genes: MDH1

Subsystem: Transport